One subsystem of ModelinRefCondition_ribflv_c (bgoli/cbmpy-dev), a genome-scale metabolic model of an organism or community that the file does not name: 3 reactions.
The model file names no subsystems; reactions are grouped by the subsystem or pathway that their identifiers have in BiGG, VMH, KEGG or MetaCyc, so a group may be only a fragment of its pathway.

1. 2C-methyl-D-erythritol 2,4 cyclodiphosphate dehydratase
   NADPH + 2-C-methyl-D-erythritol 2,4-cyclodiphosphate → H2O + NADP+ + 1-hydroxy-2-methyl-2-(E)-butenyl 4-diphosphate  (cytosol)

2. 1-hydroxy-2-methyl-2-(E)-butenyl 4-diphosphate reductase (ipdp), EC 1.17.1.2
   H+ + NADPH + 1-hydroxy-2-methyl-2-(E)-butenyl 4-diphosphate → H2O + NADP+ + Isopentenyl diphosphate  (cytosol)

3. 1-hydroxy-2-methyl-2-(E)-butenyl 4-diphosphate reductase (dmpp), EC 1.17.1.2
   H+ + NADPH + 1-hydroxy-2-methyl-2-(E)-butenyl 4-diphosphate → H2O + NADP+ + Dimethylallyl diphosphate  (cytosol)

Subsystem: Terpenoid backbone biosynthesis